# Sulfur cycle - Acinetobacter baumannii AB0057
KEGG pathway abn01320
Organism: Acinetobacter baumannii AB0057 (Prokaryotes > Bacteria > other Gammaproteobacteria > Acinetobacter)
The steps and any description are KEGG's general ones. This genome's genes are matched to them by orthology.
Class: Pathway map

Sulfur is one of the six most common chemical elements CHNOPS that constitute living organisms. This map shows a biogeochemical cycle of sulfur compounds and how different microorganisms are responsible for chemical transformations under different environments including atmospheric, hydrospheric and lithospheric environments. Details of chemical reactions and responsible enzymes are shown in map00920 for Sulfur metabolism. Here chemical transformations are represented by KEGG modules, including sulfur reduction from elemental sulfur to hydrogen sulfide by sulfur-reducing bacteria and archaea, sulfide oxidation from hydrogen sulfide to elemental sulfur by sulfur-oxidizing phototrophs, sulfur oxidataion from thiosulfate to sulfate by sulfur-oxidizing chemotrophs, dissimilatory sulfate reduction by sulfate-reducing bacteria and archaea, and assimilatory sulfate reduction by both prokaryotes and eukaryotes excluding animals.

Assimilatory sulfate reduction, sulfate => H2S (module M00176, partly present):
(1) Sulfate => Adenylyl sulfate. ATP + Sulfate <=> Diphosphate + Adenylyl sulfate (R00529, EC 2.7.7.4). Catalysed by sulfate adenylyltransferase subunit 1: AB57_1081; sulfate adenylyltransferase subunit 2: AB57_1080.
(2) Adenylyl sulfate => 3'-Phosphoadenylyl sulfate. Reaction R00509. No gene is listed for this step.
(3) 3'-Phosphoadenylyl sulfate => Sulfite. Thioredoxin + 3'-Phosphoadenylyl sulfate <=> Thioredoxin disulfide + Sulfite + Adenosine 3',5'-bisphosphate (R02021, EC 1.8.4.8). Catalysed by phosphoadenosine phosphosulfate reductase: AB57_3276.
(4) Sulfite => Hydrogen sulfide. Hydrogen sulfide + 3 NADP+ + 3 H2O <=> Sulfite + 3 NADPH + 3 H+ (R00858, EC 1.8.1.2). Catalysed by sulfite reductase (NADPH) flavoprotein alpha-component: AB57_3301; sulfite reductase (NADPH) hemoprotein beta-component: AB57_3350.

Further reactions:
Hydrogen sulfide => L-Cysteine. O-Acetyl-L-serine + Hydrogen sulfide <=> L-Cysteine + Acetate (R00897, EC 2.5.1.47). Catalysed by cysteine synthase: AB57_0213.

Modules complete in this genome:
Cysteine biosynthesis, serine => cysteine (M00021)
